AGORA2 Escherichia coli KTE159: Drug metabolism
Organism: Escherichia coli KTE159
183 reactions and 4 genes.

1. 1-hydroxy S-ibuprofen beta-glucuronidase
   1-hydroxy S-ibuprofen-glucuronide + H2O => 1-hydroxy S-ibuprofen + D-glucuronate + H+  (cytosol)
   Genes: 1182732.3.1398_56.peg

2. 1-OH-midazolam-glucuronide beta-glucuronidase
   1-OH-midazolam-glucuronide + H2O => 1-OH-midazolam + D-glucuronate  (cytosol)
   Genes: 1182732.3.1398_56.peg

3. 2-hydroxy-atorvastatin-acyl-glucuronide beta-glucuronidase
   2-hydroxy-atorvastatin-acyl-glucuronide + H2O => 2-hydroxy-atorvastatin-acid / ortho-hydroxy-atorvastatin acid + D-glucuronate + H+  (cytosol)
   Genes: 1182732.3.1398_56.peg

4. 2-hydroxy-atorvastatin-lactone-glucuronide beta-glucuronidase
   2-hydroxy-atorvastatin-lactone-glucuronide + H2O => 2-hydroxy-atorvastatin-lactone / ortho-hydroxy-atorvastatin lactone + D-glucuronate  (cytosol)
   Genes: 1182732.3.1398_56.peg

5. 2-hydroxy-S-ibuprofen beta-glucuronidase
   2-hydroxy S-ibuprofen-glucuronide + H2O => 2-hydroxy-S-ibuprofen + D-glucuronate + H+  (cytosol)
   Genes: 1182732.3.1398_56.peg

6. 2-Hydroxy Carbamazepine Glucuronide beta-glucuronidase
   2-Hydroxy Carbamazepine Glucuronide + H2O => 2-Hydroxycarbamazepine + D-glucuronate  (cytosol)
   Genes: 1182732.3.1398_56.peg

7. 2-Hydroxymetronidazole Glucuronide beta-glucuronidase
   2-Hydroxymetronidazole Glucuronide + H2O => 2-Hydroxymetronidazole + D-glucuronate  (cytosol)
   Genes: 1182732.3.1398_56.peg

8. 3-hydroxy S-ibuprofen beta-glucuronidase
   3-hydroxy S-ibuprofen-glucuronide + H2O => 3-hydroxy S-ibuprofen + D-glucuronate + H+  (cytosol)
   Genes: 1182732.3.1398_56.peg

9. 3-Hydroxy Carbamazepine Glucuronide beta-glucuronidase
   3-Hydroxy Carbamazepine Glucuronide + H2O => 3-Hydroxycarbamazepine + D-glucuronate  (cytosol)
   Genes: 1182732.3.1398_56.peg

10. 3-Hydroxydesloratadine Glucuronide beta-glucuronidase
   3-Hydroxydesloratadine Glucuronide + H2O => 3-Hydroxydesloratadine + D-glucuronate  (cytosol)
   Genes: 1182732.3.1398_56.peg

11. 3-Hydroxy N-Desethylamiodarone Glucuronide (3-Hydroxy_MDEA_Glc) (M15) beta-glucuronidase
   3-Hydroxy N-Desethylamiodarone Glucuronide (3-Hydroxy_MDEA_Glc) (M15) + H2O => 3-Hydroxy N-Desethylamiodarone (3-Hydroxy_MDEA) (M8) + D-glucuronate  (cytosol)
   Genes: 1182732.3.1398_56.peg

12. 3-Hydroxymorphinan O-Glucuronide beta-glucuronidase
   3-Hydroxymorphinan O-Glucuronide + H2O => 3-Hydroxymorphinan + D-glucuronate  (cytosol)
   Genes: 1182732.3.1398_56.peg

13. 4-Dehydroxytempol 1-O-Glucuronide beta-glucuronidase
   4-Dehydroxytempol 1-O-Glucuronide + H2O => 4-Dehydroxytempol + D-glucuronate + H+  (cytosol)
   Genes: 1182732.3.1398_56.peg

14. 4-OH-midazolam-glucuronide beta-glucuronidase
   4-OH-midazolam-glucuronide + H2O => 4-OH-midazolam + D-glucuronate  (cytosol)
   Genes: 1182732.3.1398_56.peg

15. 4-Hydroxydiclofenac Glucuronide beta-glucuronidase
   4-Hydroxydiclofenac Glucuronide + H2O => 4-Hydroxydiclofenac + D-glucuronate + H+  (cytosol)
   Genes: 1182732.3.1398_56.peg

16. 4-Hydroxybenzyl Ketoprofen Glucuronide beta-glucuronidase
   4-Hydroxybenzyl Ketoprofen Glucuronide + H2O => 4-Hydroxybenzyl Ketoprofen + D-glucuronate + H+  (cytosol)
   Genes: 1182732.3.1398_56.peg

17. 4-Hydroxy Levamisole Glucuronide beta-glucuronidase
   4-Hydroxy Levamisole Glucuronide + H2O => 4-Hydroxy Levamisole (M1) + D-glucuronate  (cytosol)
   Genes: 1182732.3.1398_56.peg

18. 4-Hydroxymethamphetamine Glucuronide beta-glucuronidase
   4-Hydroxymethamphetamine Glucuronide + H2O => 4-Hydroxymethamphetamine + D-glucuronate + H+  (cytosol)
   Genes: 1182732.3.1398_56.peg

19. 4-Hydroxypropranolol Glucuronide beta-glucuronidase
   4-Hydroxypropranolol Glucuronide + H2O => 4-Hydroxypropanolol + D-glucuronate  (cytosol)
   Genes: 1182732.3.1398_56.peg

20. 4-Hydroxy Triazolam Glucuronide beta-glucuronidase
   4-Hydroxy Triazolam Glucuronide + H2O => 4-Hydroxytriazolam + D-glucuronate  (cytosol)
   Genes: 1182732.3.1398_56.peg

21. 4-Hydroxyvoriconazole Glucuronide beta-glucuronidase
   4-Hydroxyvoriconazole Glucuronide + H2O => 4-Hydroxyvoriconazole + D-glucuronate + H+  (cytosol)
   Genes: 1182732.3.1398_56.peg

22. Dihydrouracil Dehydrogenase (NADP) (5,6-dihydro-fluorouracil)
   5,6-Dihydro-5-fluorouracil + NADP+ <=> 5-Fluorouracil + H+ + NADPH  (cytosol)
   Genes: 1182732.3.2153_36.peg

23. 5-hydroxy-fluvastatin-glucuronide beta-glucuronidase
   5-hydroxy-fluvastatin-glucuronide + H2O => 5-hydroxy-fluvastatin + D-glucuronate  (cytosol)
   Genes: 1182732.3.1398_56.peg

24. 5-Hydroxy-Sulfapyridine-O-Glucuronide beta-glucuronidase
   5-Hydroxy-Sulfapyridine-O-Glucuronide + H2O => 5-Hydroxy-Sulfapyridine + D-glucuronate + H+  (cytosol)
   Genes: 1182732.3.1398_56.peg

25. 6-beta-OH-gliclazide-glucuronide beta-glucuronidase
   6-beta-OH-gliclazide-glucuronide + H2O => 6-beta-OH-gliclazide + D-glucuronate  (cytosol)
   Genes: 1182732.3.1398_56.peg

26. 6-hydroxy-fluvastatin-glucuronide beta-glucuronidase
   6-hydroxy-fluvastatin-glucuronide + H2O => 6-hydroxy-fluvastatin + D-glucuronate  (cytosol)
   Genes: 1182732.3.1398_56.peg

27. 7-beta-OH-gliclazide beta-glucuronidase
   7-beta-OH-gliclazide-glucuronide + H2O => 7-beta-OH-gliclazide + D-glucuronate  (cytosol)
   Genes: 1182732.3.1398_56.peg

28. 7-hydroxy-Efavirenz Glucuronide beta-glucuronidase
   7-hydroxy-Efavirenz Glucuronide + H2O => 7-hydroxy-Efavirenz + D-glucuronate + H+  (cytosol)
   Genes: 1182732.3.1398_56.peg

29. 8 14-Dihydroxyefavirenz Glucuronide beta-glucuronidase
   8,14-Dihydroxyefavirenz Glucuronide + H2O => 8,14-Dihydroxyefavirenz + D-glucuronate + H+  (cytosol)
   Genes: 1182732.3.1398_56.peg

30. 8-hydroxy-Efavirenz Glucuronide beta-glucuronidase
   8-hydroxy-Efavirenz Glucuronide + H2O => 8-hydroxy-Efavirenz + D-glucuronate + H+  (cytosol)
   Genes: 1182732.3.1398_56.peg

31. 5-aminosalicylic acid acetylation
   5-Aminosalicylic Acid (Mesalamine) + Acetyl-CoA => N-Acetyl-5-Aminosalicylic Acid + CoA  (cytosol)
   Genes: 1182732.3.1494_48.peg

32. Acetaminophen glucuronide beta-glucuronidase
   Acetaminophen glucuronide + H2O => acetaminophen/ paracetamol + D-glucuronate  (cytosol)
   Genes: 1182732.3.1398_56.peg

33. Acetaminophen Glucuronide beta-glucuronidase
   Acetaminophen Glucuronide + H2O => acetaminophen/ paracetamol + D-glucuronate  (cytosol)
   Genes: 1182732.3.1398_56.peg

34. Acetyl 4-Aminobenzoylglycine Glucuronide beta-glucuronidase
   Acetyl 4-Aminobenzoylglycine Glucuronide + H2O => Acetyl 4-Aminobenzoylglycine + D-glucuronate  (cytosol)
   Genes: 1182732.3.1398_56.peg

35. Glycerone Phosphate Phosphohydrolase (Fostamatinib), periplasmatic
   O2 [periplasm] + R788 (Fostamatinib) [periplasm] => CO2 [periplasm] + H+ [cytosol] + phosphate [cytosol] + R406 [periplasm]

36. 4-Hydroxyalprazolam Glucuronide beta-glucuronidase
   4-Hydroxyalprazolam Glucuronide + H2O => 4-Hydroxyalprazolam + D-glucuronate  (cytosol)
   Genes: 1182732.3.1398_56.peg

37. Alpha-Hydroxyalprazolam Glucuronide beta-glucuronidase
   Alpha-Hydroxyalprazolam Glucuronide + H2O => Alpha-Hydroxyalprazolam + D-glucuronate  (cytosol)
   Genes: 1182732.3.1398_56.peg

38. Desmethylalfentanil Glucuronide (AM14 Glucuronide) beta-glucuronidase
   Desmethylalfentanil Glucuronide (AM14 Glucuronide) + H2O => Desmethylalfentanil (AM14) + D-glucuronate + H+  (cytosol)
   Genes: 1182732.3.1398_56.peg

39. AM1c-glucuronide (cyclosporine) beta-glucuronidase
   AM1c-glucuronide (cyclosporine) + H2O => AM1c (cyclosporine) + D-glucuronate  (cytosol)
   Genes: 1182732.3.1398_56.peg

40. N-(4-Hydroxyphenyl)Propanamide Glucuronide (AM5 Glucuronide) beta-glucuronidase
   N-(4-Hydroxyphenyl)Propanamide Glucuronide (AM5 Glucuronide) + H2O => N-(4-Hydroxyphenyl)Propanamide (AM5) + D-glucuronate + H+  (cytosol)
   Genes: 1182732.3.1398_56.peg

41. Desmethylnoralfentanil Glucuronide (AM6 Glucuronide) beta-glucuronidase
   Desmethylnoralfentanil Glucuronide (AM6 Glucuronide) + H2O => Desmethylnoralfentanil (AM6) + D-glucuronate + H+  (cytosol)
   Genes: 1182732.3.1398_56.peg

42. Carboxylamiodarone Glucuronide (M19) beta-glucuronidase
   Carboxylamiodarone Glucuronide (M19) + H2O => Carboxylamiodarone (M12) + D-glucuronate + H+  (cytosol)
   Genes: 1182732.3.1398_56.peg

43. Amiodarone Glucuronide (M16) beta-glucuronidase
   Amiodarone Glucuronide (M16) + H2O => Amiodarone + D-glucuronate + H+  (cytosol)
   Genes: 1182732.3.1398_56.peg

44. Amantadine M6 Glucuronide beta-glucuronidase
   Amantadine M6 Glucuronide + H2O => Oxidation Product Of M3 M6 + D-glucuronate  (cytosol)
   Genes: 1182732.3.1398_56.peg

45. 4-Aminobenzoylglycine Glucuronide beta-glucuronidase
   4-Aminobenzoylglycine Glucuronide + H2O => 4-Aminobenzoylglycine + D-glucuronate  (cytosol)
   Genes: 1182732.3.1398_56.peg

46. atorvastatin-acyl-glucuronide / G2 beta-glucuronidase
   atorvastatin-acyl-glucuronide / G2 => atorvastatin-lactone + D-glucuronate  (cytosol)
   Genes: 1182732.3.1398_56.peg

47. atorvastatin-ether-glucuronide -G1 beta-glucuronidase
   atorvastatin-ether-glucuronide -G1 + 2 H2O => atorvastatin-acid + 2 D-glucuronate  (cytosol)
   Genes: 1182732.3.1398_56.peg

48. atorvastatin-lactone-ether-glucuronide / G3 beta-glucuronidase
   atorvastatin-lactone-ether-glucuronide / G3 + H2O => atorvastatin-lactone + D-glucuronate  (cytosol)
   Genes: 1182732.3.1398_56.peg

49. Bis-(P-Hydroxy-Phenyl)-Pyridyl-2-Methane Glucuronide beta-glucuronidase
   Bis-(P-Hydroxy-Phenyl)-Pyridyl-2-Methane Glucuronide + H2O => (Bis-(P-Hydroxyphenyl)-Pyridyl-2-Methane + D-glucuronate + H+  (cytosol)
   Genes: 1182732.3.1398_56.peg

50. BILR M10 beta-glucuronidase
   BILR M10 + H2O => BILR 355 + D-glucuronate + H+  (cytosol)
   Genes: 1182732.3.1398_56.peg

51. BILR M12 beta-glucuronidase
   BILR M12 + H2O => BILR M7 + D-glucuronate + H+  (cytosol)
   Genes: 1182732.3.1398_56.peg

52. BILR M15 beta-glucuronidase
   BILR M15 + H2O => BILR M14 + D-glucuronate + H+  (cytosol)
   Genes: 1182732.3.1398_56.peg

53. BILR M16 beta-glucuronidase
   BILR M16 + H2O => BILR 355 + D-glucuronate + H+  (cytosol)
   Genes: 1182732.3.1398_56.peg

54. Bosentan Glucuronide beta-glucuronidase
   Bosentan Glucuronide + H2O => Bosentan + D-glucuronate + H+  (cytosol)
   Genes: 1182732.3.1398_56.peg

55. Benzoic Acid Glucuronide beta-glucuronidase
   Benzoic Acid Glucuronide + H2O => benzoate + D-glucuronate + H+  (cytosol)
   Genes: 1182732.3.1398_56.peg

56. Chloramphenicol Microbiota nitroreduction, periplasmatic
   Chloramphenicol [periplasm] + H+ [cytosol] + NADPH [cytosol] <=> H2O [cytosol] + NADP+ [cytosol] + Nitrosochloramphenicol [periplasm]

57. S-carboxy ibuprofen beta-glucuronidase
   S-carboxy ibuprofen glucuronide + H2O => S-carboxy ibuprofen + D-glucuronate + H+  (cytosol)
   Genes: 1182732.3.1398_56.peg

58. Carbamazepine Glucuronide beta-glucuronidase
   Carbamazepine Glucuronide + H2O => Carbamazepine + D-glucuronate  (cytosol)
   Genes: 1182732.3.1398_56.peg

59. Cytochrome Cbb3 oxidase (Ubiquinol), periplasmatic
   4 H+ [cytosol] + 0.5 O2 [cytosol] + Ubiquinol-8 [cytosol] => H2O [cytosol] + 4 H+ [periplasm] + Ubiquinone-8 [cytosol]

60. CD6168 Glucuronide beta-glucuronidase
   CD6168 Glucuronide + H2O => CD6168 + D-glucuronate + 2 H+  (cytosol)
   Genes: 1182732.3.1398_56.peg

61. Chloramphenicol 3-Glucuronide beta-glucuronidase
   Chloramphenicol 3-Glucuronide + H2O => Chloramphenicol + D-glucuronate  (cytosol)
   Genes: 1182732.3.1398_56.peg

62. Carboxycelecoxib Glucuronide beta-glucuronidase
   Carboxycelecoxib Glucuronide + H2O => Carboxycelecoxib + D-glucuronate + H+  (cytosol)
   Genes: 1182732.3.1398_56.peg

63. Celecoxib Glucuronide beta-glucuronidase
   Celecoxib Glucuronide + H2O => Celecoxib + D-glucuronate  (cytosol)
   Genes: 1182732.3.1398_56.peg

64. Clopidogrel Acyl-Beta-D-Glucuronide beta-glucuronidase
   Clopidogrel Acyl-Beta-D-Glucuronide + H2O => Clopidogrel Carboxylic Acid + D-glucuronate  (cytosol)
   Genes: 1182732.3.1398_56.peg

65. cerivastatin-M1-glucuronide beta-glucuronidase
   cerivastatin-M1-glucuronide + H2O => cerivastatin-M1 + D-glucuronate  (cytosol)
   Genes: 1182732.3.1398_56.peg

66. cerivastatin-M23-glucuronide beta-glucuronidase
   cerivastatin-M23-glucuronide + H2O => cerivastatin-M23 + D-glucuronate  (cytosol)
   Genes: 1182732.3.1398_56.peg

67. Clonazepam Microbiota nitroreduction, periplasmatic
   Clonazepam [periplasm] + 3 H+ [cytosol] + 3 NADPH [cytosol] <=> 7-Aminoclonazepam [periplasm] + 2 H2O [cytosol] + 3 NADP+ [cytosol]

68. Deaminated Amiodarone Glucuronide (M14) beta-glucuronidase
   Deaminated Amiodarone Glucuronide (M14) + H2O => Deaminated Amiodarone (M5) + D-glucuronate  (cytosol)
   Genes: 1182732.3.1398_56.peg

69. Diclofenac Acyl Glucuronide beta-glucuronidase
   Diclofenac Acyl Glucuronide + H2O => Diclofenac + D-glucuronate + H+  (cytosol)
   Genes: 1182732.3.1398_56.peg

70. Di-N-Desethylamiodarone Glucuronide Conjugate (DDEA_Glc) beta-glucuronidase
   Di-N-Desethylamiodarone Glucuronide Conjugate (DDEA_Glc) + H2O => Di-N-Desethylamiodarone (DDEA) + D-glucuronate  (cytosol)
   Genes: 1182732.3.1398_56.peg

71. Desmethylastemozole Glucuronide beta-glucuronidase
   Desmethylastemozole Glucuronide + H2O => Desmethylastemizole + D-glucuronate  (cytosol)
   Genes: 1182732.3.1398_56.peg

72. Digoxin 16-Glucuronide beta-glucuronidase
   Digoxin 16-Glucuronide + H2O => Digoxin + D-glucuronate + H+  (cytosol)
   Genes: 1182732.3.1398_56.peg

73. Deleobuvir Glucuronide beta-glucuronidase
   Deleobuvir Glucuronide + H2O => Deleobuvir + D-glucuronate + 2 H+  (cytosol)
   Genes: 1182732.3.1398_56.peg

74. Donepezil Metabolite M11 beta-glucuronidase
   Donepezil Metabolite M11 + H2O => 6-O-Desmethyldonepezil + D-glucuronate  (cytosol)
   Genes: 1182732.3.1398_56.peg

75. Donepezil Metabolite M12 beta-glucuronidase
   Donepezil Metabolite M12 + H2O => 5-O-Desmethyl Donepezil + D-glucuronate  (cytosol)
   Genes: 1182732.3.1398_56.peg

76. Donepezil Metabolite M13 beta-glucuronidase
   Donepezil Metabolite M13 + H2O => Donepezil Metabolite M9 + D-glucuronate  (cytosol)
   Genes: 1182732.3.1398_56.peg

77. Donepezil Metabolite M14 beta-glucuronidase
   Donepezil Metabolite M14 + H2O => Donepezil Metabolite M9 + D-glucuronate  (cytosol)
   Genes: 1182732.3.1398_56.peg

78. Etravarine Dihydroxylated Glucuronide beta-glucuronidase
   Etravarine Dihydroxylated Glucuronide + H2O => Etravarine Dihydroxylated (M4, M5, M6) + D-glucuronate + H+  (cytosol)
   Genes: 1182732.3.1398_56.peg

79. Dihydroxyvoriconazole Glucuronide beta-glucuronidase
   Dihydroxyvoriconazole Glucuronide + H2O => Dihydroxyvoriconazole + D-glucuronate + H+  (cytosol)
   Genes: 1182732.3.1398_56.peg

80. Dextrorphan O-Glucuronide beta-glucuronidase
   Dextrorphan O-Glucuronide + H2O => Dextrorphan + D-glucuronate + H+  (cytosol)
   Genes: 1182732.3.1398_56.peg

81. Efavirenz Glucuronide beta-glucuronidase
   Efavirenz Glucuronide + H2O => Efavirenz + D-glucuronate + H+  (cytosol)
   Genes: 1182732.3.1398_56.peg

82. Eltrombopag Glucuronide (M2) beta-glucuronidase
   Eltrombopag Glucuronide (M2) + H2O => Eltrombopag + D-glucuronate + H+  (cytosol)
   Genes: 1182732.3.1398_56.peg

83. Eltrombopag M4 (Glucuronide Conjugate) beta-glucuronidase
   Eltrombopag M4 (Glucuronide Conjugate) + H2O => D-glucuronate + H+ + Sb_Y (Intermediate Of M4)  (cytosol)
   Genes: 1182732.3.1398_56.peg

84. Estradiol-17-glucuronide beta-glucuronidase
   17beta-estradiol 3-glucosiduronic acid + H2O => Estradiol c + D-glucuronate + H+  (cytosol)
   Genes: 1182732.3.1398_56.peg

85. Estriol-16-glucuronide beta-glucuronidase
   16-Glucuronide-estriol + H2O => Estriol c + D-glucuronate + H+  (cytosol)
   Genes: 1182732.3.1398_56.peg

86. Estrone-3-glucuronide beta-glucuronidase
   estrone 3-glucosiduronic acid + H2O => Estrone cytosol + D-glucuronate + H+  (cytosol)
   Genes: 1182732.3.1398_56.peg

87. Ezetimibe Glucuronide beta-glucuronidase
   Ezetimibe Glucuronide + H2O => Ezetimibe + D-glucuronate  (cytosol)
   Genes: 1182732.3.1398_56.peg

88. Cytosine Deaminase (5-Fluorocytosine)
   5-Fluorocytosine + H2O + H+ => 5-Fluorouracil + Ammonium  (cytosol)
   Genes: 1182732.3.335.peg

89. Cytosine Deaminase (5-Fluorocytosine), periplasmatic
   5-Fluorocytosine + H2O + H+ => 5-Fluorouracil + Ammonium  (periplasm)

90. fluvstatin-glucuronide beta-glucuronidase
   fluvstatin-glucuronide + H2O => fluvastatin + D-glucuronate  (cytosol)
   Genes: 1182732.3.1398_56.peg

91. des-isopropyl-dihydro-fluvastatin-tetranor-glucuronide beta-glucuronidase
   des-isopropyl-dihydro-fluvastatin-tetranor-glucuronide + H2O => des-isopropyl-dihydro-fluvastatin-tetranor + D-glucuronate  (cytosol)
   Genes: 1182732.3.1398_56.peg

92. Galantamine Glucuronide beta-glucuronidase
   Galantamine Glucuronide + H2O => D-glucuronate + Galantamine  (cytosol)
   Genes: 1182732.3.1398_56.peg

93. Gemfibrozil 1-O-Beta-Glucuronide beta-glucuronidase
   Gemfibrozil 1-O-Beta-Glucuronide + H2O => D-glucuronate + Gemfibrozil + H+  (cytosol)
   Genes: 1182732.3.1398_56.peg

94. M3 Glucuronide beta-glucuronidase
   M3 Glucuronide + H2O => D-glucuronate + Gemfibrozil M3 (Benzoic Acid Metabolite) + H+  (cytosol)
   Genes: 1182732.3.1398_56.peg

95. M2 Glucuronide beta-glucuronidase
   M2 Glucuronide + H2O => D-glucuronate + Gemfibrozil M2 (Benzyl Alcohol Metabolite) + H+  (cytosol)
   Genes: 1182732.3.1398_56.peg

96. M1 Glucuronide beta-glucuronidase
   M1 Glucuronide + H2O => D-glucuronate + Gemfibrozil M1 (4-Ring Hydroxylated Metabolite) + H+  (cytosol)
   Genes: 1182732.3.1398_56.peg

97. glucuronide-thiomethyl-acetaminophen conjugate beta-glucuronidase
   glucuronide-thiomethyl-acetaminophen conjugate + H2O => D-glucuronate + thiomethyl-conjugate-acetaminophen  (cytosol)
   Genes: 1182732.3.1398_56.peg

98. H+/K+ Gastric/Non-Gastric P-ATPase And ABC ATPase, periplasmatic, EC 3.6.3.10, 3.6.3.12
   ATP [cytosol] + H2O [cytosol] + potassium [periplasm] => ADP [cytosol] + H+ [periplasm] + potassium [cytosol] + phosphate [cytosol]

99. Hesperetin 3 7-Diglucuronide beta-glucuronidase
   H2O + Hesperetin 3,7-Diglucuronide => D-glucuronate + Hesperetin 7-O-Glucuronide (Aglycone Of Hesperidin)  (cytosol)
   Genes: 1182732.3.1398_56.peg

100. Hesperetin 7-O-Glucuronide (Aglycone Of Hesperidin) beta-glucuronidase
   H2O + Hesperetin 7-O-Glucuronide (Aglycone Of Hesperidin) => D-glucuronate + Hesperetin  (cytosol)
   Genes: 1182732.3.1398_56.peg

101. Hesperetin 3 7-Diglucuronide beta-glucuronidase
   H2O + Hesperetin 3,7-Diglucuronide => D-glucuronate + Hesperetin 3-O-Glucuronide (Aglycone Of Hesperidin)  (cytosol)
   Genes: 1182732.3.1398_56.peg

102. Hesperetin 3-O-Glucuronide (Aglycone Of Hesperidin) beta-glucuronidase
   H2O + Hesperetin 3-O-Glucuronide (Aglycone Of Hesperidin) => D-glucuronate + Hesperetin  (cytosol)
   Genes: 1182732.3.1398_56.peg

103. Hesperetin 3-O-Glucuronide 7-Sulfate beta-glucuronidase
   H2O + Hesperetin 3-O-Glucuronide 7-Sulfate => D-glucuronate + H+ + Hesperetin 7-O-Sulfate  (cytosol)
   Genes: 1182732.3.1398_56.peg

104. Hesperetin 7-O-Glucuronide 3-Sulfate beta-glucuronidase
   H2O + Hesperetin 7-O-Glucuronide 3-Sulfate => D-glucuronate + H+ + Hesperetin 3-O-Sulfate  (cytosol)
   Genes: 1182732.3.1398_56.peg

105. ibuprofen acyl glucuronide beta-glucuronidase
   H2O + ibuprofen acyl glucuronide => D-glucuronate + H+ + ibuprofen-S  (cytosol)
   Genes: 1182732.3.1398_56.peg

106. Indomethacin Glucuronide beta-glucuronidase
   H2O + Indomethacin Glucuronide => D-glucuronate + H+ + Indomethacin  (cytosol)
   Genes: 1182732.3.1398_56.peg

107. Indanyl Glucuronide M1 beta-glucuronidase
   H2O + Indanyl Glucuronide M1 => D-glucuronate + H+ + Indinavir  (cytosol)
   Genes: 1182732.3.1398_56.peg

108. 5-aminosalicylic acid acetylation
   Acetyl-CoA + Isoniazid <=> N-Acetylisoniazid + CoA  (cytosol)
   Genes: 1182732.3.1494_48.peg

109. Isosorbide 5-Mononitrate 2-Beta-D-Glucuronide beta-glucuronidase
   H2O + Isosorbide 5-Mononitrate 2-Beta-D-Glucuronide => D-glucuronate + Isosorbide 5-Mononitrate  (cytosol)
   Genes: 1182732.3.1398_56.peg

110. Ketoprofen Glucuronide beta-glucuronidase
   H2O + Ketoprofen Glucuronide => D-glucuronate + H+ + Ketoprofen (2-(3-Benzoylphenyl)Propionic Acid)  (cytosol)
   Genes: 1182732.3.1398_56.peg

111. Losartan-N1-glucuronide beta-glucuronidase
   H2O + Losartan-N1-glucuronide => D-glucuronate + H+ + Losartan  (cytosol)
   Genes: 1182732.3.1398_56.peg

112. Losartan-M4 (glucuronide derivative) beta-glucuronidase
   H2O + Losartan-M4 (glucuronide derivative) => D-glucuronate + H+ + Losartan-E3174/ losartan-M6  (cytosol)
   Genes: 1182732.3.1398_56.peg

113. Losartan-N2-glucuronide / Losartan-M7 beta-glucuronidase
   H2O + Losartan-N2-glucuronide / Losartan-M7 => D-glucuronate + H+ + Losartan  (cytosol)
   Genes: 1182732.3.1398_56.peg

114. Midazolam-glucuronide beta-glucuronidase
   H2O + Midazolam-Glucuronide => D-glucuronate + H+ + Midazolam  (cytosol)
   Genes: 1182732.3.1398_56.peg

115. Midazolam Glucuronide beta-glucuronidase
   H2O + Midazolam Glucuronide => D-glucuronate + Midazolam  (cytosol)
   Genes: 1182732.3.1398_56.peg

116. Misonidazole Glucuronide beta-glucuronidase
   H2O + Misonidazole Glucuronide => D-glucuronate + Misonidazole  (cytosol)
   Genes: 1182732.3.1398_56.peg

117. Morphine 3-Glucuronide beta-glucuronidase
   H2O + Morphine 3-Glucuronide => D-glucuronate + H+ + Morphine  (cytosol)
   Genes: 1182732.3.1398_56.peg

118. Morphine 6-Glucuronide beta-glucuronidase
   H2O + Morphine 6-Glucuronide => D-glucuronate + H+ + Morphine  (cytosol)
   Genes: 1182732.3.1398_56.peg

119. Metronidazole Beta-D-Glucuronide beta-glucuronidase
   H2O + Metronidazole Beta-D-Glucuronide => D-glucuronate + Metronidazole  (cytosol)
   Genes: 1182732.3.1398_56.peg

120. Nisoldipine (M5) Glucuronide beta-glucuronidase
   H2O + Nisoldipine (M5) Glucuronide => D-glucuronate + H+ + Nisoldipine (M5)  (cytosol)
   Genes: 1182732.3.1398_56.peg

121. Norverapamil Glucuronide beta-glucuronidase
   H2O + H+ + Norverapamil Glucuronide => D-glucuronate + Norverapamil  (cytosol)
   Genes: 1182732.3.1398_56.peg

122. beta-glucuronidase reaction product export Norverapamil, periplasmatic
   Norverapamil [cytosol] => Norverapamil [periplasm]

123. Nitrazepam Microbiota nitroreduction, periplasmatic
   3 H+ [periplasm] + 3 NADPH [cytosol] + Nitrazepam, Benzalin, Neozepam [periplasm] <=> 7-Amino Nitrozepam [periplasm] + 2 H2O [periplasm] + 3 NADP+ [cytosol]

124. N-Hydroxylated Phenacetin Glucuronide beta-glucuronidase
   N-Hydroxylated Phenacetin Glucuronide + H2O => N-Hydroxylated Phenacetin + D-glucuronate  (cytosol)
   Genes: 1182732.3.1398_56.peg

125. O-Desmethylepigalantamine Glucuronide beta-glucuronidase
   H2O + O-Desmethylepigalantamine Glucuronide => D-glucuronate + O-Desmethylepigalantamine  (cytosol)
   Genes: 1182732.3.1398_56.peg

126. O-Desmethylgalantamine Glucuronide beta-glucuronidase
   H2O + O-Desmethylgalantamine Glucuronide => D-glucuronate + O-Desmethylgalantamine  (cytosol)
   Genes: 1182732.3.1398_56.peg

127. Etravarine Monohydroxylated Glucuronide (M7) beta-glucuronidase
   H2O + Etravarine Monohydroxylated Glucuronide (M7) => D-glucuronate + H+ + Etravarine Monohydroxylated (M1, M2, M3)  (cytosol)
   Genes: 1182732.3.1398_56.peg

128. Phenobarbital O-Glucuronide beta-glucuronidase
   H2O + Phenobarbital O-Glucuronide => D-glucuronate + P-Hydroxyphenobarbital  (cytosol)
   Genes: 1182732.3.1398_56.peg

129. 3-(3-Hydroxyphenyl)Propionate Glucuronide beta-glucuronidase
   H2O + 3-(3-Hydroxyphenyl)Propionate Glucuronide => D-glucuronate + p-hydroxyphenylpropionic acid  (cytosol)
   Genes: 1182732.3.1398_56.peg

130. Phenacetin Glucuronide beta-glucuronidase
   H2O + Phenacetin Glucuronide => N-Hydroxylated Phenacetin + D-glucuronate  (cytosol)
   Genes: 1182732.3.1398_56.peg

131. Probenecid Acyl Beta-D-Glucuronide beta-glucuronidase
   H2O + Probenecid Acyl Beta-D-Glucuronide => D-glucuronate + H+ + Probenecid  (cytosol)
   Genes: 1182732.3.1398_56.peg

132. Prontosil Glucuronide beta-glucuronidase
   H2O + Prontosil Glucuronide => D-glucuronate + Prontosil  (cytosol)
   Genes: 1182732.3.1398_56.peg

133. Propranolol Glucuronide beta-glucuronidase
   H2O + Propranolol Glucuronide => D-glucuronate + Propranolol  (cytosol)
   Genes: 1182732.3.1398_56.peg

134. Paroxetine Mii Glucuronide beta-glucuronidase
   H2O + Paroxetine Mii Glucuronide => D-glucuronate + H+ + Paroxetine Mii  (cytosol)
   Genes: 1182732.3.1398_56.peg

135. Paroxetine Mi Glucuronide beta-glucuronidase
   H2O + Paroxetine Mi Glucuronide => D-glucuronate + H+ + Paroxetine Mi  (cytosol)
   Genes: 1182732.3.1398_56.peg

136. pitavastatin-glucuronide beta-glucuronidase
   2 H2O + pitavastatin-glucuronide => 2 D-glucuronate + 2 H+ + pitavastatin  (cytosol)
   Genes: 1182732.3.1398_56.peg

137. pravastatin glucuronide beta-glucuronidase
   H2O + pravastatin glucuronide => D-glucuronate + pravastatin  (cytosol)
   Genes: 1182732.3.1398_56.peg

138. Lactam N-Glucuronide Of R406 beta-glucuronidase
   H2O + Lactam N-Glucuronide Of R406 => D-glucuronate + H+ + R406  (cytosol)
   Genes: 1182732.3.1398_56.peg

139. Glucuronide R529 beta-glucuronidase
   H2O + Glucuronide R529 => D-glucuronate + H+ + R529  (cytosol)
   Genes: 1182732.3.1398_56.peg

140. Regorafenib-glucuronide beta-glucuronidase
   H2O + regorafenib-N-ß-glucuronide => D-glucuronate + H+ + Regorafenib  (cytosol)
   Genes: 1182732.3.1398_56.peg

141. Repaglinide Acyl-Beta-D-Glucuronide beta-glucuronidase
   H2O + Repaglinide Acyl-Beta-D-Glucuronide => D-glucuronate + H+ + Repaglinide  (cytosol)
   Genes: 1182732.3.1398_56.peg

142. SKF 104557 Carbamyl Glucuronide beta-glucuronidase
   H2O + SKF 104557 Carbamyl Glucuronide => CO2 + D-glucuronate + H+ + SKF 104557 (N-Despropyl Ropinirole)  (cytosol)
   Genes: 1182732.3.1398_56.peg

143. SKF 96990 Glucuronide beta-glucuronidase
   H2O + SKF 96990 Glucuronide => D-glucuronate + SKF 96990  (cytosol)
   Genes: 1182732.3.1398_56.peg

144. SKF 89124 Glucuronide beta-glucuronidase
   H2O + SKF 89124 Glucuronide => D-glucuronate + Hydroxy Ropinirole  (cytosol)
   Genes: 1182732.3.1398_56.peg

145. rosuvastatin-glucuronide beta-glucuronidase
   2 H2O + rosuvastatin-glucuronide => 2 D-glucuronate + 2 H+ + rosuvastatin  (cytosol)
   Genes: 1182732.3.1398_56.peg

146. R-6-Hydroxywarfarin Glucuronate beta-glucuronidase
   R-6-Hydroxywarfarin Glucuronate + H2O => R-6-Hydroxywarfarin + D-glucuronate + 2 H+  (cytosol)
   Genes: 1182732.3.1398_56.peg

147. R-7-Hydroxy Warfarin Glucuronate beta-glucuronidase
   R-7-Hydroxy Warfarin Glucuronate + H2O => R-7-Hydroxywarfarin + D-glucuronate + 2 H+  (cytosol)
   Genes: 1182732.3.1398_56.peg

148. R-8-Hydroxywarfarin Glucuronate beta-glucuronidase
   R-8-Hydroxywarfarin Glucuronate + H2O => R-8-Hydroxywarfarin + D-glucuronate + 2 H+  (cytosol)
   Genes: 1182732.3.1398_56.peg

149. SCH 488128 beta-glucuronidase
   H2O + SCH 488128 => Ezetimibe + D-glucuronate  (cytosol)
   Genes: 1182732.3.1398_56.peg

150. SCH 57871 Glucuronide beta-glucuronidase
   H2O + SCH 57871 Glucuronide => D-glucuronate + SCH 57871  (cytosol)
   Genes: 1182732.3.1398_56.peg

151. Nw 1689 Acyl Glucuronide beta-glucuronidase
   H2O + Nw 1689 Acyl Glucuronide => D-glucuronate + H+ + Nw 1689 (N-Dealkylated Safinamide)  (cytosol)
   Genes: 1182732.3.1398_56.peg

152. Sulfathiazole Glucuronide beta-glucuronidase
   H2O + Sulfathiazole Glucuronide => D-glucuronate + Sulfathiazole  (cytosol)
   Genes: 1182732.3.1398_56.peg

153. simvastatin-acyl-glucuronide beta-glucuronidase
   H2O + simvastatin-acyl-glucuronide => D-glucuronate + H+ + simvastatin dihydroxy acid form  (cytosol)
   Genes: 1182732.3.1398_56.peg

154. 2-Sulfamoylacetylphenol Glucuronide beta-glucuronidase
   H2O + 2-Sulfamoylacetylphenol Glucuronide => D-glucuronate + H+ + 2-Sulfamoylacetylphenol  (cytosol)
   Genes: 1182732.3.1398_56.peg

155. SN38 glucuronide beta-glucuronidase
   H2O + SN38 glucuronide => D-glucuronate + H+ + SN-38  (cytosol)
   Genes: 1182732.3.1398_56.peg

156. Sulfinpyrazone Glucuronide beta-glucuronidase
   H2O + Sulfinpyrazone Glucuronide => D-glucuronate + Sulfinpyrazone  (cytosol)
   Genes: 1182732.3.1398_56.peg

157. Sulfinpyrazone Sulfone Glucuronide beta-glucuronidase
   H2O + Sulfinpyrazone Sulfone Glucuronide => D-glucuronate + Sulfinpyrazone Sulfone  (cytosol)
   Genes: 1182732.3.1398_56.peg

158. Sitagliptin M3 (Ether Glucuronide Conjugate Of A Hydroxylated Derivative) beta-glucuronidase
   H2O + Sitagliptin M3 (Ether Glucuronide Conjugate Of A Hydroxylated Derivative) => D-glucuronate + Sitagliptin  (cytosol)
   Genes: 1182732.3.1398_56.peg

159. Sitagliptin M4 (N-Carbomyl Glucuronide Conjugate) beta-glucuronidase
   H2O + H+ + Sitagliptin M4 (N-Carbomyl Glucuronide Conjugate) => CO2 + D-glucuronate + Sitagliptin  (cytosol)
   Genes: 1182732.3.1398_56.peg

160. S-4-Hydroxywarfarin Glucuronate beta-glucuronidase
   S-4-Hydroxywarfarin Glucuronate + H2O => S-4-Hydroxywarfarin + D-glucuronate + 2 H+  (cytosol)
   Genes: 1182732.3.1398_56.peg

161. S-6-Hydroxywarfarin Glucuronate beta-glucuronidase
   S-6-Hydroxywarfarin Glucuronate + H2O => S-6-Hydroxywarfarin + D-glucuronate + 2 H+  (cytosol)
   Genes: 1182732.3.1398_56.peg

162. N-(2-Methyl-3-Chlorophenyl)-Anthranilic Acid beta-glucuronidase
   H2O + N-(2-Methyl-3-Chlorophenyl)-Anthranilic Acid => D-glucuronate + H+ + Tolfenamic Acid  (cytosol)
   Genes: 1182732.3.1398_56.peg

163. Troglitazone Glucuronide beta-glucuronidase
   H2O + Troglitazone Glucuronide => D-glucuronate + Troglitazone  (cytosol)
   Genes: 1182732.3.1398_56.peg

164. NAD(P) transhydrogenase, periplasmatic, EC 1.6.1.1
   2 H+ [periplasm] + NADH [cytosol] + NADP+ [cytosol] => 2 H+ [cytosol] + NAD+ [cytosol] + NADPH [cytosol]

165. N-(2-Hydroxymethyl-3-Chlorophenyl)-Anthranilic Acid beta-glucuronidase
   H2O + N-(2-Hydroxymethyl-3-Chlorophenyl)-Anthranilic Acid => D-glucuronate + H+ + Tolfenamic Acid 2  (cytosol)
   Genes: 1182732.3.1398_56.peg

166. N-(2-Hydroxymethyl-3-Chloro-4-Hydroxyphenyl)-Anthranilic Acid beta-glucuronidase
   H2O + N-(2-Hydroxymethyl-3-Chloro-4-Hydroxyphenyl)-Anthranilic Acid => D-glucuronate + H+ + Tolfenamic Acid 2A  (cytosol)
   Genes: 1182732.3.1398_56.peg

167. N-(2-Formyl-3-Chlorophenyl) Anthranilic Acid beta-glucuronidase
   H2O + N-(2-Formyl-3-Chlorophenyl) Anthranilic Acid => D-glucuronate + H+ + Tolfenamic Acid 3  (cytosol)
   Genes: 1182732.3.1398_56.peg

168. Tolfenamic Acid M4A beta-glucuronidase
   H2O + Tolfenamic Acid M4A => D-glucuronate + H+ + Tolfenamic Acid 1A  (cytosol)
   Genes: 1182732.3.1398_56.peg

169. N-(2-Methyl-3- Chloro-4-Hydroxyphenyl)-Anthranilic Acid beta-glucuronidase
   H2O + N-(2-Methyl-3- Chloro-4-Hydroxyphenyl)-Anthranilic Acid => D-glucuronate + H+ + Tolfenamic Acid 1A  (cytosol)
   Genes: 1182732.3.1398_56.peg

170. Tolfenamic Acid M5A beta-glucuronidase
   H2O + Tolfenamic Acid M5A => D-glucuronate + Tolfenamic Acid 1B  (cytosol)
   Genes: 1182732.3.1398_56.peg

171. Tolfenamic Acid M5B beta-glucuronidase
   H2O + Tolfenamic Acid M5B => D-glucuronate + N-(2-Methyl-3-Chloro-5-Hydroxyphenyl)-Anthranilic Acid  (cytosol)
   Genes: 1182732.3.1398_56.peg

172. N-(2-Methyl-3-Chloro-5-Hydroxyphenyl)-Anthranilic Acid beta-glucuronidase
   H2O + N-(2-Methyl-3-Chloro-5-Hydroxyphenyl)-Anthranilic Acid => D-glucuronate + H+ + Tolfenamic Acid 1B  (cytosol)
   Genes: 1182732.3.1398_56.peg

173. N-(2-Carboxy-3-Chlorophenyl)-Anthranilic Acid beta-glucuronidase
   H2O + N-(2-Carboxy-3-Chlorophenyl)-Anthranilic Acid => D-glucuronate + H+ + Tolfenamic Acid 4  (cytosol)
   Genes: 1182732.3.1398_56.peg

174. N-(2-Methyl-3-Chloro-4-Metoxyphenyl)-Anthranilic Acid beta-glucuronidase
   H2O + N-(2-Methyl-3-Chloro-4-Metoxyphenyl)-Anthranilic Acid => D-glucuronate + H+ + Tolfenamic Acid 1X  (cytosol)
   Genes: 1182732.3.1398_56.peg

175. Telmisartan Glucuronide beta-glucuronidase
   H2O + Telmisartan Glucuronide => D-glucuronate + H+ + Telmisartan  (cytosol)
   Genes: 1182732.3.1398_56.peg

176. Tolcapone N-Acetyl Amino Glucuronide beta-glucuronidase
   H2O + Tolcapone N-Acetyl Amino Glucuronide => D-glucuronate + Tolcapone N-Acetyl Amino Metabolite  (cytosol)
   Genes: 1182732.3.1398_56.peg

177. Tolcapone Amine Glucuronide beta-glucuronidase
   H2O + Tolcapone Amine Glucuronide => D-glucuronate + Tolcapone Amine Derivative  (cytosol)
   Genes: 1182732.3.1398_56.peg

178. Tolcapone 3-Beta-D-Glucuronide beta-glucuronidase
   H2O + Tolcapone 3-Beta-D-Glucuronide => D-glucuronate + Tolcapone  (cytosol)
   Genes: 1182732.3.1398_56.peg

179. Tempol 1-O-Glucuronide And 4-O-Glucoside beta-glucuronidase
   H2O + Tempol 1-O-Glucuronide And 4-O-Glucoside => D-glucuronate + H+ + Tempol 4-O-Glucoside  (cytosol)
   Genes: 1182732.3.1398_56.peg

180. Tempol 4-O-Glucuronide beta-glucuronidase
   H2O + Tempol 4-O-Glucuronide => D-glucuronate + H+ + Tempol Hydroxylamine  (cytosol)
   Genes: 1182732.3.1398_56.peg

181. thiomethyl-sulphoxide-acetaminophen-glucuronide beta-glucuronidase
   H2O + thiomethyl-sulphoxide-acetaminophen-glucuronide => D-glucuronate + thiomethyl-sulphoxide-conjugate-acetaminophen  (cytosol)
   Genes: 1182732.3.1398_56.peg

182. Eltrombopag M3 (Glucuronide Conjugate) beta-glucuronidase
   2 S-Adenosyl-L-homocysteine + Eltrombopag M3 (Glucuronide Conjugate) + 4 H+ + 2 NADH => 2 S-Adenosyl-L-methionine + D-glucuronate + 2 NAD+ + Sb-611855 (Intermediate Of M3)  (cytosol)
   Genes: 1182732.3.1398_56.peg

183. glucuronide-conjugate of 3-methoxy-acetaminophen beta-glucuronidase
   S-Adenosyl-L-methionine + glucuronide-conjugate of 3-methoxy-acetaminophen + H2O => 3-methoxy-acetaminophen + S-Adenosyl-L-homocysteine + D-glucuronate + H+  (cytosol)
   Genes: 1182732.3.1398_56.peg

Genes: 1182732.3.1398_56.peg, 1182732.3.2153_36.peg, 1182732.3.1494_48.peg, 1182732.3.335.peg